One subsystem of EMBL GEMs Aster yellows witches broom phytoplasma AYWB, a genome-scale metabolic model of Aster yellows witches broom phytoplasma AYWB: 5 reactions.
The model file names no subsystems; reactions are grouped by the subsystem or pathway that their identifiers have in BiGG, VMH, KEGG or MetaCyc, so a group may be only a fragment of its pathway.

1. Tetrapeptide L,D-carboxypeptidase (periplasm)
   L-alanine-D-glutamate-meso-2,6-diaminoheptanedioate-D-alanine + H2O => L-alanine-D-glutamate-meso-2,6-diaminoheptanedioate + D-Alanine  (periplasm)

2. Tripeptide (LalaDgluMdap) transport via ABC system (periplasm)
   ATP [cytosol] + H2O [cytosol] + L-alanine-D-glutamate-meso-2,6-diaminoheptanedioate [periplasm] => L-alanine-D-glutamate-meso-2,6-diaminoheptanedioate [cytosol] + ADP [cytosol] + H+ [cytosol] + Phosphate [cytosol]

3. L-alanyl-gamma-D-glutamyl-meso-diaminopimelate hydrolase
   L-alanine-D-glutamate-meso-2,6-diaminoheptanedioate + H2O => Meso-2,6-Diaminoheptanedioate + L-alanine-D-glutamate  (cytosol)

4. L-alanyl-gamma-glutamate epimerase, EC 5.1.1.20
   L-alanine-D-glutamate <=> L-alanine-L-glutamate  (cytosol)

5. L-alanyl-gamma-L-glutamate peptidase, EC 3.4.13.18
   L-alanine-L-glutamate + H2O => L-Alanine + L-Glutamate  (cytosol)

Subsystem: Murein Recycling